glutathione-glutaredoxin redox reactions in Isoalcanivorax pacificus
Subsystem of Alcanivorax-pacificus (paromita98/RECONSTRUCTION-OF-GENOME-SCALE-METABOLIC-MODEL), a genome-scale metabolic model of Isoalcanivorax pacificus. It holds 3 reactions.

- 2 GSH + Insulin <=> Oxidized glutathione + Insulin dithiol in the cytosol. Glutathione:protein-disulfide oxidoreductase (EC 1.8.4.2), no gene assigned.
- Oxidized glutathione + Protein dithiol <=> 2 GSH + Protein disulfide in the cytosol. Glutathione:protein-disulfide oxidoreductase (EC 1.8.4.2), no gene assigned.
- 2 GSH + glutaredoxin (oxidized) <=> Oxidized glutathione + glutaredoxin (reduced) in the cytosol. glutaredoxin reductase (EC 1.8.4.2), no gene assigned.